paralleltestYl (jdtibochab/sensitivityAnalysis): Pentose and glucuronate interconversions
Organism: Yarrowia lipolytica CLIB122
11 reactions and 14 genes.

1. arabinose reductase
   H+ + NADPH + L-Arabinose → NADP+ + L Arabinitol  (cytosol)
   Genes: YALI0D07634g

2. D-arabinose 1-dehydrogenase (NAD)
   NAD+ + D Arabinose → H+ + NADH + D Arabinono 1 4 lactone  (cytosol)
   Genes: YALI0F30811g

3. D-arabinono-1,4-lactone oxidase
   O2 + D Arabinono 1 4 lactone ⇌ Hydrogen peroxide + D-erythro-Ascorbate  (cytosol)
   Genes: YALI0A21263g

4. D-arabinose 1-dehydrogenase (NADP)
   NADP+ + D Arabinose → H+ + NADPH + D Arabinono 1 4 lactone  (cytosol)
   Genes: YALI0A15906g or YALI0B07117g or YALI0B21780g or YALI0C09119g or YALI0C13508g or YALI0D04092g or YALI0E18348g or YALI0F06974g

5. xylose reductase
   H+ + NADPH + D-Xylose → NADP+ + Xylitol  (cytosol)
   Genes: YALI0D07634g

6. xylitol dehydrogenase (D-xyulose-forming)
   NAD+ + Xylitol → H+ + NADH + L-Ribulose  (cytosol)
   Genes: YALI0E12463g

7. xylulokinase
   ATP + L-Ribulose → H+ + ADP + D-Xylulose 5-phosphate  (cytosol)
   Genes: YALI0F10923g

8. arabinitol dehydrogenase
   H+ + NADH + L-Ribulose ⇌ NAD+ + D-Arabitol  (cytosol)

9. UDP-glucose:NAD+ 6-oxidoreductase
   UDPglucose + H2O + 2 NAD+ ⇌ 3 H+ + 2 NADH + UDP-D-glucuronate  (cytosol)
   Genes: YALI0D02321g

10. erythrose kinase
   H+ + D-Erythrose 4-phosphate + ADP ⇌ ATP + erythrose  (cytosol)

11. erythrose reductase
   H+ + NADH + erythrose ⇌ NAD+ + erythritol  (cytosol)